Glutamate metabolism in Helicobacter pylori Hp A 16
Subsystem of AGORA2 Helicobacter pylori Hp A 16, a genome-scale metabolic model of Helicobacter pylori Hp A 16, version 2.01. It holds 7 reactions and 8 genes.
Reactions are grouped by the subsystem they have in other AGORA2 strains.

1. glutamate racemase (GLUR), EC 5.1.1.3
   D-Glutamate <=> L-glutamate  (cytoplasm)
   Genes: 992055.3.700.peg
   MetaNetX MNXR31606

2. ATP:L-glutamate 1-phosphotransferase (G1PT)
   ATP + L-glutamate + proton <=> ADP + L-Glutamyl 1-phosphate  (cytoplasm)
   Genes: WP_000880057.1 or AYS11_RS07130

3. Glutamine Synthetase (GLNS), EC 6.3.1.2
   ATP + L-glutamate + Ammonium => ADP + L-glutamine + proton + hydrogenphosphate  (cytoplasm)
   Genes: 992055.3.663_18.peg
   Rhea 16172; KEGG R00253; MetaNetX MNXR100024

4. Glutamate Decarboxylase (GLUDC), EC 4.1.1.15
   L-glutamate + proton => 4-Aminobutanoate + Carbon dioxide  (cytoplasm)
   Genes: AYS11_RS03085 or WP_001158584.1
   Rhea 17788; KEGG R00261; MetaNetX MNXR95942

5. glutamate dehydrogenase (NADP) (GLUDy), EC 1.4.1.4
   L-glutamate + Water + Nicotinamide adenine dinucleotide phosphate <=> 2-Oxoglutarate + proton + Nicotinamide adenine dinucleotide phosphate - reduced + Ammonium  (cytoplasm)
   Genes: 992055.3.589_8.peg
   MetaNetX MNXR82980

6. 1-pyrroline-5-carboxylate dehydrogenase (P5CD), EC 1.5.1.12
   1-Pyrroline-5-carboxylate + 2 Water + Nicotinamide adenine dinucleotide => L-glutamate + proton + Nicotinamide adenine dinucleotide - reduced  (cytoplasm)
   Genes: AYS11_RS00665
   MetaNetX MNXR69619

7. 1-pyrroline-5-carboxylate dehydrogenase (PUTA3), EC 1.5.1.12
   L-Glutamate 5-semialdehyde + Water + Nicotinamide adenine dinucleotide => L-glutamate + 2 proton + Nicotinamide adenine dinucleotide - reduced  (cytoplasm)
   Genes: AYS11_RS00665
   MetaNetX MNXR32297